Phenylobacterium-zucineum (paromita98/RECONSTRUCTION-OF-GENOME-SCALE-METABOLIC-MODEL): TCA cycle VII (acetate-producers)
Organism: Phenylobacterium zucineum
27 reactions and 5 genes.

1. (S)-Malate:oxygen oxidoreductase (rxn00264_c0), EC 1.1.5.4, 1.1.3.3
   O2 + L-Malate => H2O2 + Oxaloacetate  (cytosol)

2. acetyl-CoA:oxaloacetate C-acetyltransferase (thioester-hydrolysing) (rxn00256_c0), EC 2.3.3.3, 2.3.3.16, 2.3.3.1, 4.1.3.7
   H2O + Acetyl-CoA + Oxaloacetate => H+ + CoA + Citrate  (cytosol)

3. citrate hydroxymutase (rxn00973_c0), EC 4.2.1.3, 4.2.1.4
   Citrate <=> Isocitrate  (cytosol)

4. Isocitrate:NADP+ oxidoreductase (decarboxylating) (rxn00198_c0), EC 1.1.1.42
   NADP + Isocitrate => CO2 + 2-Oxoglutarate + NADPH  (cytosol)
   Genes: NC_011144_1_1098777_1097584

5. 2-oxoglutarate synthase (rxn31312_c0), EC 1.2.7.3, 1.2.7.9
   CO2 + H+ + Succinyl-CoA + 2 Reducedferredoxin <=> 2-Oxoglutarate + CoA + 2 Oxidizedferredoxin  (cytosol)

6. Isocitrate:NADP+ oxidoreductase (decarboxylating) (rxn01387_c0), EC 1.1.1.42
   NADP + Isocitrate <=> H+ + NADPH + Oxalosuccinate  (cytosol)
   Genes: NC_011144_1_1098777_1097584

7. oxalosuccinate carboxy-lyase (2-oxoglutarate-forming) (rxn00199_c0), EC 1.1.1.42
   H+ + Oxalosuccinate => CO2 + 2-Oxoglutarate  (cytosol)
   Genes: NC_011144_1_1098777_1097584

8. Isocitrate:NADP+ oxidoreductase (rxn15278_c0), EC 1.1.1.42
   NADP + D-threo-Isocitric acid <=> H+ + NADPH + Oxalosuccinate  (cytosol)
   Genes: NC_011144_1_1098777_1097584

9. Isocitrate:NADP+ oxidoreductase (rxn15279_c0), EC 1.1.1.42
   NADP + D-erythro-Isocitric acid <=> H+ + NADPH + Oxalosuccinate  (cytosol)
   Genes: NC_011144_1_1098777_1097584

10. isocitrate hydro-lyase (cis-aconitate-forming) (rxn01388_c0), EC 4.2.1.3, 4.2.1.4
   Isocitrate <=> H2O + cis-Aconitate  (cytosol)

11. citrate hydro-lyase (cis-aconitate-forming) (rxn00974_c0), EC 4.2.1.3, 4.2.1.4
   Citrate <=> H2O + cis-Aconitate  (cytosol)

12. isocitrate hydro-lyase (cis-aconitate-forming) (rxn15280_c0), EC 4.2.1.3, 4.2.1.4
   D-threo-Isocitric acid <=> H2O + cis-Aconitate  (cytosol)

13. isocitrate hydro-lyase (cis-aconitate-forming) (rxn15281_c0), EC 4.2.1.3, 4.2.1.4
   D-erythro-Isocitric acid <=> H2O + cis-Aconitate  (cytosol)

14. citrate hydroxymutase (rxn15171_c0), EC 4.2.1.3, 4.2.1.4
   Citrate <=> D-threo-Isocitric acid  (cytosol)

15. Isocitrate:NADP+ oxidoreductase (decarboxylating) (rxn15022_c0), EC 1.1.1.42
   NADP + D-threo-Isocitric acid => CO2 + 2-Oxoglutarate + NADPH  (cytosol)
   Genes: NC_011144_1_1098777_1097584

16. citrate hydroxymutase (rxn15172_c0), EC 4.2.1.3, 4.2.1.4
   Citrate <=> D-erythro-Isocitric acid  (cytosol)

17. Isocitrate:NADP+ oxidoreductase (decarboxylating) (rxn15023_c0), EC 1.1.1.42
   NADP + D-erythro-Isocitric acid => CO2 + 2-Oxoglutarate + NADPH  (cytosol)
   Genes: NC_011144_1_1098777_1097584

18. (S)-malate hydro-lyase (fumarate-forming) (rxn00799_c0), EC 4.2.1.2
   L-Malate <=> H2O + Fumarate  (cytosol)
   Genes: NC_011143_1_83157_81904 or NC_011144_1_864980_863595

19. fumarate reductase (rxn08527_c0), EC 1.3.5.1
   Fumarate + Menaquinol 8 => Succinate + Menaquinone 8  (cytosol)
   Genes: NC_011144_1_209080_210864 or NC_011144_1_210980_211666

20. fumarate reductase complex (i.e. FRD, involved in anaerobic respiration, repressed in aerobic respiration) (rxn09272_c0), EC 1.3.5.1
   Succinate + Ubiquinone-8 => Fumarate + Ubiquinol-8  (cytosol)
   Genes: NC_011144_1_209080_210864 or NC_011144_1_210980_211666

21. fumarate reductase (rxn08528_c0), EC 1.3.5.1
   Fumarate + 2-Demethylmenaquinol 8 => Succinate + 2-Demethylmenaquinone 8  (cytosol)
   Genes: NC_011144_1_209080_210864 or NC_011144_1_210980_211666

22. Succinic dehydrogenase (rxn09417_c0), EC 1.3.5.1
   Succinate + Ubiquinone-6 => Fumarate + Ubiquinol-6  (cytosol)
   Genes: NC_011144_1_209080_210864 or NC_011144_1_210980_211666

23. succinate dehydrogenase (menaquinol 7:0 proton) (rxn13706_c0), EC 1.3.5.1
   Fumarate [cytosol] + mql7 [extracellular space] <=> Succinate [cytosol] + Menaquinone 7 [extracellular space]
   Genes: NC_011144_1_209080_210864 or NC_011144_1_210980_211666

24. succinate dehydrogenase (methylmenaquinol 7: 0proton) (rxn13707_c0), EC 1.3.5.1
   Fumarate [cytosol] + methymenaquinol 7 [extracellular space] => Succinate [cytosol] + methylmenaquinone 7 [extracellular space]
   Genes: NC_011144_1_209080_210864 or NC_011144_1_210980_211666

25. Malate dehydrogenase (menaquinone 8 as acceptor) (rxn08901_c0), EC 1.1.5.4, 1.1.3.3
   L-Malate + Menaquinone 8 => Oxaloacetate + Menaquinol 8  (cytosol)

26. FAD-dependent malate dehydrogenase (rxn08900_c0), EC 1.1.5.4, 1.1.3.3
   L-Malate + Ubiquinone-8 => Oxaloacetate + Ubiquinol-8  (cytosol)

27. MDH4 (rxn10985_c0), EC 1.1.5.4, 1.1.3.3
   L-Malate + Menaquinone6 => Oxaloacetate + Menaquinol6  (cytosol)

Genes: NC_011144_1_1098777_1097584, NC_011143_1_83157_81904, NC_011144_1_864980_863595, NC_011144_1_209080_210864, NC_011144_1_210980_211666